One subsystem of SsalmonicidaATCC50377 (maureencarey/paradigm), a genome-scale metabolic model of an organism or community that the file does not name: 7 reactions and 9 genes.
The model file names no subsystems; reactions are grouped by the subsystem or pathway that their identifiers have in BiGG, VMH, KEGG or MetaCyc, so a group may be only a fragment of its pathway.

1. Aspartate carbamoyltransferase, EC 2.1.3.2
   L-Aspartate + Carbamoyl phosphate -> N-Carbamoyl-L-aspartate + H+ + Phosphate  (cytoplasm)
   Genes: SS50377_15405-t26_1-p1

2. CTP synthase (glutamine), EC 6.3.4.2
   ATP + L-Glutamine + H2O + UTP -> ADP + CTP + L-Glutamate + 2 H+ + Phosphate  (cytoplasm)
   Genes: SS50377_12964-t26_1-p1 or SS50377_15684 or SS50377_16920-t26_1-p1

3. Guanylate kinase  GMPdATP, EC 2.7.4.8
   DATP + GMP -> DADP + GDP  (cytoplasm)
   Genes: SS50377_16948-t26_1-p1

4. Dihydroorotase, EC 3.5.2.3
   (S)-Dihydroorotate + H2O -> N-Carbamoyl-L-aspartate + H+  (cytoplasm)
   Genes: SS50377_15405-t26_1-p1

5. YUMP synthetase
   Alpha-D-Ribose 5-phosphate + Uracil -> H2O + Pseudouridine 5 phosphate C9H11N2O9P  (cytoplasm)
   Genes: SS50377_10326-t26_1-p1 or SS50377_10489-t26_1-p1 or SS50377_13403-t26_1-p1 or SS50377_14432-t26_1-p1

6. Adenylosuccinate synthase, EC 6.3.4.4
   L-Aspartate + GTP + IMP -> N6-(1,2-Dicarboxyethyl)-AMP + GDP + 2 H+ + Phosphate  (cytoplasm)

7. Adenylsuccinate lyase, EC 4.3.2.2
   N6-(1,2-Dicarboxyethyl)-AMP <-> AMP + Fumarate  (cytoplasm)

Subsystem: Purine and Pyrimidine Biosynthesis